# Riboflavin metabolism - Mesorhizobium sp. WSM4906
KEGG pathway mewm00740
Organism: Mesorhizobium sp. WSM4906 (Prokaryotes > Bacteria > Alphaproteobacteria > Mesorhizobium)
Derived from the reference map by orthology, which does not show that the pathway is active here.
Only part of this genome's gene assignments is listed here.
Class: Metabolism > Metabolism of cofactors and vitamins

[Reactions]
  GTP => 2,5-Diamino-6-(5-phospho-D-ribosylamino)pyrimidin-4(3H)-one. GTP + 4 H2O <=> Formate + 2,5-Diamino-6-(5-phospho-D-ribosylamino)pyrimidin-4(3H)-one + 2 Orthophosphate (R00425, EC 3.5.4.25). Catalysed by 3,4-dihydroxy 2-butanone 4-phosphate synthase / GTP cyclohydrolase II: ribB (QAZ22_28680).
  2,5-Diamino-6-(5-phospho-D-ribosylamino)pyrimidin-4(3H)-one => 5-Amino-6-(5'-phosphoribosylamino)uracil. 2,5-Diamino-6-(5-phospho-D-ribosylamino)pyrimidin-4(3H)-one + H2O <=> 5-Amino-6-(5'-phosphoribosylamino)uracil + Ammonia (R03459, EC 3.5.4.26). Catalysed by diaminohydroxyphosphoribosylaminopyrimidine deaminase / 5-amino-6-(5-phosphoribosylamino)uracil reductase: ribD (QAZ22_22140).
  5-Amino-6-(5'-phosphoribosylamino)uracil => 5-Amino-6-(5'-phospho-D-ribitylamino)uracil. 5-Amino-6-(5'-phospho-D-ribitylamino)uracil + NADP+ <=> 5-Amino-6-(5'-phosphoribosylamino)uracil + NADPH + H+ (R03458, EC 1.1.1.193). Catalysed by diaminohydroxyphosphoribosylaminopyrimidine deaminase / 5-amino-6-(5-phosphoribosylamino)uracil reductase: ribD.
  D-Ribulose 5-phosphate => L-3,4-Dihydroxybutan-2-one 4-phosphate. D-Ribulose 5-phosphate <=> L-3,4-Dihydroxybutan-2-one 4-phosphate + Formate (R07281, EC 4.1.99.12). Catalysed by 3,4-dihydroxy 2-butanone 4-phosphate synthase / GTP cyclohydrolase II: ribB.
  FMN => Reduced FMN. Reduced FMN + NADP+ <=> FMN + NADPH + H+ (R05706, EC 1.5.1.38). Catalysed by FMN reductase: msuE (QAZ22_12965).
